cobraModels (diCenzo-GC/S_meliloti_pSymA_swapping), a genome-scale metabolic model of an organism or community that the file does not name: subsystems with one or two reactions
The model file names no subsystems; reactions are grouped by the subsystem or pathway that their identifiers have in BiGG, VMH, KEGG or MetaCyc, so a group may be only a fragment of its pathway.

(aminomethyl)phosphonate degradation
- H2O + PPi -> 2 H+ + 2 Phosphate in the cytosol. Pyrophosphate phosphohydrolase (EC 3.6.1.1), encoded by smc03239 or (smc03239).
- H2O [cytosol] + PPi [cytosol] -> H+ [extracellular space] + H+ [cytosol] + 2 Phosphate [cytosol]. pyrophosphate-energized proton pump (EC 3.6.1.1), encoded by smc01780 or smc01780.

Butanoate metabolism
- NAD + D-Malate -> NADH + CO2 + Pyruvate in the cytosol. Malate NAD oxidoreductase decarboxylating (EC 1.1.1.83), encoded by Annotated_BL225C.CDS.10619 and Annotated_BL225C.CDS.10619.
- CoA + H+ + ATP + Acetoacetate -> PPi + AMP + Acetoacetyl-CoA in the cytosol. Acetoacetate:CoA ligase (AMP-forming) (EC 6.2.1.16), encoded by ((smc00774 or Annotated_BL225C.CDS.11220) or ((smc00592 or smc02162 or smc00965 or smc00261))) or (((smc00774) or ((smc00592 or smc02162 or smc00965 or smc00261)))).

Taurine and hypotaurine metabolism
- H+ + Phosphate + Acetyl-CoA <-> CoA + Acetylphosphate in the cytosol. Acetyl-CoA:orthophosphate acetyltransferase (EC 2.3.1.8), encoded by Annotated_BL225C.CDS.12426 or ((Annotated_BL225C.CDS.11280)).
- H+ + ATP + Acetate <-> ADP + Acetylphosphate in the cytosol. ATP:acetate phosphotransferase (EC 2.7.2.1, 2.7.2.15), encoded by Annotated_BL225C.CDS.12540 or ((Annotated_BL225C.CDS.11281)).

superoxide radicals degradation
- 2 O2- -> H2O2 + O2 in the cytosol. Superoxide:superoxide oxidoreductase (EC 1.15.1.1), encoded by (smc00043 or smc02597) or ((smc00043 or smc02597)).

Phosphonate and phosphinate metabolism
- H2O + Fosfonet <-> Phosphate + Acetate in the cytosol. Phosphonoacetate phosphonohydrolase (EC 3.11.1.2), encoded by Annotated_BL225C.CDS.12420.
- Pyruvate + Ciliatine <-> L-Alanine + Phosphonoacetaldehyde in the cytosol. (2-Aminoethyl)phosphonate:pyruvate aminotransferase (EC 2.6.1.37), encoded by Annotated_BL225C.CDS.12421.

Carbon fixation pathways in prokaryotes
- FADH2 + Fumarate <-> FAD + Succinate in the cytosol. Succinate:(acceptor) oxidoreductase (EC 1.3.99.1), encoded by (smc02466 and smc02465 and smc02464 and smc02463) or ((smc02466 and smc02465 and smc02464 and smc02463)).

superpathway of chorismate metabolism
- H2O + GTP -> H+ + Formate + 7,8-Dihydroneopterin 3'-triphosphate in the cytosol. GTP 7,8-8,9-dihydrolase (EC 3.5.4.16), encoded by smc01005 or (smc01005).
- H+ + 1-4-Dihydroxy-2-naphthoate + Farnesylfarnesylgeraniol -> PPi + CO2 + 2-Demethylmenaquinol 8 in the cytosol. 1,4-dihydroxy-2-naphthoate octaprenyltransferase (EC 2.5.1.74), encoded by unknown gene.

Cyanoamino acid metabolism
- H2O + Formamide <-> NH3 + Formate in the cytosol. Formamide amidohydrolase (EC 3.5.1.49), encoded by smc04290 or smc04290.
- L-Glutamate + L-3-Cyanoalanine <-> H2O + gamma-Glutamyl-beta-cyanoalanine in the cytosol. (5-Glutamyl)-peptide:amino-acid 5-glutamyltransferase (EC 2.3.2.2), encoded by Annotated_BL225C.CDS.13445.

Tryptophan metabolism
- H+ + L-Tryptophan -> CO2 + Tryptamine in the cytosol. L-Tryptophan decarboxy-lyase (EC 4.1.1.105, 4.1.1.28), encoded by Annotated_BL225C.CDS.13690.
- H2O + Indole-3-acetamide -> NH3 + Indoleacetate in the cytosol. Indole-3-acetamide amidohydrolase (EC 3.5.1.4), encoded by Annotated_BL225C.CDS.11770.

Dioxin degradation
- NADH + 2 H+ + O2 + SALC -> NAD + H2O + CO2 + Catechol in the cytosol. salicylate,NADH:oxygen oxidoreductase (1-hydroxylating, (EC 1.14.13.1), encoded by smc02116 or (smc02116).

pentose phosphate pathway (oxidative branch) I
- NADP + D-glucose-6-phosphate <-> NADPH + H+ + 6-phospho-D-glucono-1-5-lactone in the cytosol. D-Glucose-6-phosphate:NADP+ 1-oxoreductase (EC 1.1.1.363, 1.1.1.49), encoded by smc03070 or (smc03070).

trehalose biosynthesis I
- UDP-glucose + D-glucose-6-phosphate <-> UDP + Trehalose 6-phosphate in the cytosol. UDPglucose:D-glucose-6-phosphate 1-alpha-D-glucosyltransferase (EC 2.4.1.15), encoded by Annotated_BL225C.CDS.11064.

choline-O-sulfate degradation
- H2O + Choline sulfate -> H+ + Sulfate + Choline in the cytosol. Choline sulfate sulfohydrolase (EC 3.1.6.6), encoded by smc00127 or (smc00127).

Synthesis and degradation of ketone bodies
- HMG-CoA <-> Acetyl-CoA + Acetoacetate in the cytosol. (S)-3-Hydroxy-3-methylglutaryl-CoA acetoacetate-lyase (EC 4.1.3.4), encoded by Annotated_BL225C.CDS.12684.
- NAD + (R)-3-Hydroxybutanoate <-> NADH + H+ + Acetoacetate in the cytosol. 3 Hydroxybutanoate NAD oxidoreductase (EC 1.1.1.30), encoded by Annotated_BL225C.CDS.12267.

superpathway of (Kdo)2-lipid A biosynthesis
- D-Arabinose5-phosphate <-> D-Ribulose5-phosphate in the cytosol. D-Arabinose-5-phosphate ketol-isomerase (EC 5.3.1.13), encoded by (smc02268) or ((smc02268) or (Annotated_BL225C.CDS.12803)).

succinoglycan biosynthesis
- UDP-galactose + Undecaprenylphosphate <-> UMP + alpha-D-Galactosyl-diphosphoundecaprenol in the cytosol. UDP galactose:undecaprenyl-phosphate galactose phosphotransferase (EC 2.7.8.6), encoded by Annotated_BL225C.CDS.12329.

superpathway of trimethylamine degradation
- ATP + L-Glutamate + Methanamine <-> H+ + Phosphate + ADP + N5-Methyl-L-glutamine in the cytosol. L-Glutamate:methylamine ligase (ADP-forming) (EC 6.3.4.12), encoded by smc02613 or smc02613.

L-lysine biosynthesis I
- Pyruvate + L-Aspartate4-semialdehyde -> 2 H2O + H+ + Dihydrodipicolinate in the cytosol. L-Aspartate-4-semialdehyde hydro-lyase (adding pyruvate and (EC 4.2.1.52), encoded by (Annotated_BL225C.CDS.11354 or smc02404 or Annotated_BL225C.CDS.13234 or Annotated_BL225C.CDS.13597 or smc03259) or (smc02404).

Tropane, piperidine and pyridine alkaloid biosynthesis
- 2-Aminoadipate 6-semialdehyde -> H2O + H+ + delta1-Piperideine-6-L-carboxylate in the cytosol. 2-Aminoadipate 6-semialdehyde (EC 1.4.1.18), spontaneous (no gene).

L-valine degradation I
- FADH2 + Methacrylyl-CoA -> FAD + Isobutyryl-CoA in the cytosol. 2-Methylpropanoyl-CoA:(acceptor) 2,3-oxidoreductase (EC 1.3.8.-), encoded by Annotated_BL225C.CDS.13489.

Aminobenzoate degradation
- H2O + 4-Nitrophenyl phosphate -> H+ + Phosphate + PNP in the cytosol. 4-Nitrophenyl phosphate phosphohydrolase (EC 3.1.3.1, 3.1.3.2, 3.1.3.41), encoded by (smc01907 or smc03108) or ((smc01907 or smc03108) or (Annotated_BL225C.CDS.12810 or Annotated_BL225C.CDS.6990)).

Biosynthesis of siderophore group nonribosomal peptides
- H2O + Isochorismate -> Pyruvate + 2,3-Dihydroxy-2,3-dihydrobenzoate in the cytosol. Isochorismate pyruvate-hydrolase (EC 3.3.2.1), encoded by Annotated_BL225C.CDS.5408.

Selenocompound metabolism
- H2O + ATP + Selenide <-> 2 H+ + Phosphate + AMP + Selenophosphate in the cytosol. ATP:selenide, water phosphotransferase (EC 2.7.9.3), encoded by Annotated_BL225C.CDS.10942.

aminopropanol phosphate biosynthesis II
- H+ + L-2-Amino-acetoacetate -> CO2 + Aminoacetone in the cytosol. L-2-amino-3-oxobutanoate decarboxylation (spontaneous), spontaneous (no gene).

catechol degradation to beta-ketoadipate
- Muconolactone <-> H+ + cis,cis-Muconate in the cytosol. 2,5-Dihydro-5-oxofuran-2-acetate lyase (decyclizing) (EC 5.5.1.1), encoded by smc00459 or smc00459.

Polycyclic aromatic hydrocarbon degradation
- NADH + 2 H+ + O2 + 1-Hydroxy-2-naphthoate -> NAD + H2O + CO2 + 1,2-Naphthalenediol in the cytosol. rxn03906 (EC 1.14.13.1, 1.14.13.135), encoded by smc02116 or (smc02116).

Butirosin and neomycin biosynthesis
- NADH + H+ + FMN -> NAD + FMNH2 in the cytosol. FMNH2:NAD+ oxidoreductase (EC 1.5.1.-, 1.5.1.29, 1.5.1.39), encoded by Annotated_BL225C.CDS.13457.
- NADPH + H+ + FMN -> NADP + FMNH2 in the cytosol. FMNH2:NADP+ oxidoreductase (EC 1.5.1.-, 1.5.1.29, 1.5.1.38), encoded by Annotated_BL225C.CDS.13457.

molybdenum cofactor biosynthesis
- Molybdate [extracellular space] + H2O [cytosol] + ATP [cytosol] -> H+ [cytosol] + Phosphate [cytosol] + ADP [cytosol] + Molybdate [cytosol]. Molybdate ABC transport (EC 3.6.3.29, 3.A.1.8.-), encoded by (smc03196 and smc03197 and smc03198) or (smc03196 and smc03197 and smc03198).

long-chain fatty acid activation
- CoA + H+ + ATP + Myristic acid -> PPi + AMP + Myristoyl-CoA in the cytosol. fatty-acid--CoA ligase (tetradecanoate) (EC 6.2.1.3), encoded by (smc00592 or smc02162 or smc00965 or smc00261) or ((smc00592 or smc02162 or smc00965 or smc00261)).
- CoA + H+ + ATP + ocdca -> PPi + AMP + strcoa in the cytosol. fatty-acid--CoA ligase (octadecanoate) (EC 6.2.1.3), encoded by (smc00592 or smc02162 or smc00965 or smc00261) or ((smc00592 or smc02162 or smc00965 or smc00261)).

superpathway of histidine, purine, and pyrimidine biosynthesis
- Ubiquinone-8 + S-Dihydroorotate -> Orotate + Ubiquinol-8 in the cytosol. dihydoorotic acid dehydrogenase (quinone8) (EC 1.3.3.1, 1.3.5.2), encoded by smc02245 or (smc02245).

superpathway of fatty acid biosynthesis II (plant)
- NADH + H+ + (2E)-Hexadecenoyl-[acp] -> NAD + Palmitoyl-ACP in the cytosol. enoyl-[acyl-carrier-protein] reductase (NADH) (n-C16:0) (EC 1.3.1.9), encoded by (smc00005 and smc00326) or (smc00005 and smc00326).
- H2O + Palmitoyl-ACP -> H+ + Palmitate + ACP in the cytosol. fatty-acyl-ACP hydrolase (EC 3.1.2.14), encoded by smc02273 or smc02273.

glycerol-3-phosphate to cytochrome bo oxidase electron transfer
- Ubiquinone-8 + Glycerol-3-phosphate -> Glycerone-phosphate + Ubiquinol-8 in the cytosol. glycerol-3-phosphate dehydrogenase (ubiquinone-8) (EC 1.1.5.3, 1.1.99.5), encoded by smc02520 or (smc02520).
- Glycerol-3-phosphate + 2-Demethylmenaquinone 8 -> Glycerone-phosphate + 2-Demethylmenaquinol 8 in the cytosol. glycerol-3-phosphate dehydrogenase (demethylmenaquinone-8) (EC 1.1.5.3, 1.1.99.5), encoded by smc02520 or (smc02520).

Lipid A-core biosynthesis (E. coli K-12)
- ADP-L-glycero-D-manno-heptose + kdo2-lipid a -> ADP + heptosyl-kdo2-lipidA in the cytosol. heptosyltransferase I (LPS core synthesis) (EC 2.4.-.-), encoded by unknown gene.
- ADP-L-glycero-D-manno-heptose + heptosyl-kdo2-lipidA -> ADP + heptosyl-heptosyl-kdo2-lipidA in the cytosol. heptosyltransferase II (LPS core synthesis) (EC 2.-.-.-), encoded by unknown gene.

aerobic respiration I (cytochrome c)
- NADH + Ubiquinone-8 + H+ -> NAD + Ubiquinol-8 in the cytosol. NADH dehydrogenase (ubiquinone-8 ) (EC 1.6.5.2, 1.6.5.3, 1.6.5.9), encoded by (smc04452 or Annotated_BL225C.CDS.12248) or ((smc04452)).

ATP biosynthesis
- 4 H+ [extracellular space] + Phosphate [cytosol] + ADP [cytosol] <-> H2O [cytosol] + 3 H+ [cytosol] + ATP [cytosol]. ATP synthase (four protons for one ATP) (EC 3.6.3.14, 7.1.2.2), encoded by (smc00870 and smc02498 and (smc00868 or smc00869) and smc00872 and smc02501 and smc02500 and smc02499 and smc00871 and smc02502) or ((smc00870 and smc02498 and (smc00868 or smc00869) and smc00872 and smc02501 and smc02500 and smc02499 and smc00871 and smc02502)).

superpathway of phospholipid biosynthesis I (bacteria)
- Glycerol-3-phosphate + strcoa -> CoA + 1-octadecanoyl-sn-glycerol 3-phosphate in the cytosol. stearoyl-glycerol-3-phosphate O-acyltransferase (EC 2.3.1.15), encoded by (smc01362 and smc01784) or ((smc01362 and smc01784)).